S-methyl-5-thio-alpha-D-ribose 1-phosphate degradation II in Veillonella parvula DSM 2008
Subsystem of Generated by homology with MetaCyc database (JunGeng/Microbiota-D3), a genome-scale metabolic model of Veillonella parvula DSM 2008. It holds 3 reactions and 3 genes.

- S-methyl-5-thio-alpha-D-ribose 1-phosphate → 5-(methylsulfanyl)-ribulose 1-phosphate in the system. 5-methylthioribose-1-phosphate isomerase (EC 5.3.1.23), encoded by mtnA [WP_012864383.1].
- 5-(methylsulfanyl)-ribulose 1-phosphate → 1-(methylsulfanyl)xylulose 5-phosphate in the system. 5-methylthioribulose-1-phosphate isomerase, encoded by CKV63_RS06430 [WP_012864615.1]. PMID 18826254, 23042035.
- 1-(methylsulfanyl)xylulose 5-phosphate + A(H2) → an oxidized electron carrier + methanethiol + 1-deoxy-D-xylulose 5-phosphate in the system. 1-methylthio-xylulose 5-phosphate sulfo-lyase, encoded by CKV63_RS07385 [WP_004696849.1]. PMID 23042035.